Terpenoid backbone biosynthesis in Ligilactobacillus aviarius
Subsystem of Lactobacillus aviarius strain UMNLAv97 (Tjmoutinho/Lactobacillus), a genome-scale metabolic model of Ligilactobacillus aviarius. It holds 9 reactions and 8 genes.
The model file names no subsystems; reactions are grouped by the subsystem or pathway that their identifiers have in BiGG, VMH, KEGG or MetaCyc, so a group may be only a fragment of its pathway.

- ATP + Mevalonic acid <=> ADP + H+ + 5-phosphomevalonate in the cytosol. ATP:(R)-mevalonate 5-phosphotransferase (EC 2.7.1.36), encoded by 1606__SBML_DOT@SBML_DOT__peg_._1127 or 1606__SBML_DOT@SBML_DOT__peg_._1477.
- ATP + H+ + 5-phosphomevalonate <=> ADP + 5-diphosphomevalonate in the cytosol. ATP:(R)-5-phosphomevalonate phosphotransferase (EC 2.7.4.2), encoded by 1606__SBML_DOT@SBML_DOT__peg_._1129.
- ATP + 5-diphosphomevalonate => ADP + Phosphate + CO2 + Isopentenyldiphosphate in the cytosol. ATP:(R)-5-diphosphomevalonate carboxy-lyase (adding ATP; isopentenyl-diphosphate-forming) (EC 4.1.1.33), encoded by 1606__SBML_DOT@SBML_DOT__peg_._1128.
- Isopentenyldiphosphate <=> DMAPP in the cytosol. Isopentenyl-diphosphate delta3-delta2-isomerase (EC 5.3.3.2), encoded by 1606__SBML_DOT@SBML_DOT__peg_._1130.
- Isopentenyldiphosphate + DMAPP => PPi + H+ + Geranyldiphosphate in the cytosol. Dimethylallyl-diphosphate:isopentenyl-diphosphate (EC 2.5.1.1), encoded by 1606__SBML_DOT@SBML_DOT__peg_._1157.
- Isopentenyldiphosphate + Geranyldiphosphate => PPi + H+ + Farnesyldiphosphate in the cytosol. Geranyl-diphosphate:isopentenyl-diphosphate geranyltrans-transferase (EC 2.5.1.10), encoded by 1606__SBML_DOT@SBML_DOT__peg_._1157 or 1606__SBML_DOT@SBML_DOT__peg_._1157.
- 8 Isopentenyldiphosphate + Farnesyldiphosphate <=> 8 PPi + 8 H+ + Bactoprenyl diphosphate in the cytosol. Undecaprenyl diphosphate synthase (EC 2.5.1.31), encoded by 1606__SBML_DOT@SBML_DOT__peg_._473.
- 3 Isopentenyldiphosphate + Farnesyldiphosphate => 3 PPi + 3 H+ + all-trans-Hexaprenyl diphosphate in the cytosol. (2E,6E)-farnesyl-diphosphate:isopentenyl-diphosphate farnesyltranstransferase (adding 3 isopentenyl units) (EC 2.5.1.83), no gene assigned.
- 2 NAD + CoA + Mevalonic acid <=> 2 NADH + 2 H+ + HMG-CoA in the cytosol. (R)-Mevalonate:NAD+ oxidoreductase (CoA-acetylating) (EC 1.1.1.88), encoded by 1606__SBML_DOT@SBML_DOT__peg_._655.

Genes: 1606__SBML_DOT@SBML_DOT__peg_._1130, 1606__SBML_DOT@SBML_DOT__peg_._1128, 1606__SBML_DOT@SBML_DOT__peg_._1127, 1606__SBML_DOT@SBML_DOT__peg_._1477, 1606__SBML_DOT@SBML_DOT__peg_._655, 1606__SBML_DOT@SBML_DOT__peg_._1157, 1606__SBML_DOT@SBML_DOT__peg_._1129, 1606__SBML_DOT@SBML_DOT__peg_._473